Cardiolipin Biosynthesis CL(12:0/a-13:0/15:0/23:0) (PW193382)

Organism: Homo sapiens
Category: Metabolic

Summary
Cardiolipin (CL) is an important component of the inner mitochondrial membrane where it constitutes about 20% of the total lipid composition. It is essential for the optimal function of numerous enzymes that are involved in mitochondrial energy metabolism (Wikipedia). Cardiolipin biosynthesis occurs mainly in the mitochondria, but there also exists an alternative synthesis route for CDP-diacylglycerol that takes place in the endoplasmic reticulum. This second route may supplement this pathway. All membrane-localized enzymes are coloured dark green in the image. First, dihydroxyacetone phosphate (or glycerone phosphate) from glycolysis is used by the cytosolic enzyme glycerol-3-phosphate dehydrogenase [NAD(+)] to synthesize sn-glycerol 3-phosphate. Second, the mitochondrial outer membrane enzyme glycerol-3-phosphate acyltransferase esterifies an acyl-group to the sn-1 position of sn-glycerol 3-phosphate to form 1-acyl-sn-glycerol 3-phosphate (lysophosphatidic acid or LPA). Third, the enzyme 1-acyl-sn-glycerol-3-phosphate acyltransferase converts LPA into phosphatidic acid (PA or 1,2-diacyl-sn-glycerol 3-phosphate) by esterifying an acyl-group to the sn-2 position of the glycerol backbone. PA is then transferred to the inner mitochondrial membrane to continue cardiolipin synthesis. Fourth, magnesium-dependent phosphatidate cytidylyltransferase catalyzes the conversion of PA into CDP-diacylglycerol. Fifth, CDP-diacylglycerol--glycerol-3-phosphate 3-phosphatidyltransferase synthesizes phosphatidylglycerophosphate (PGP). Sixth, phosphatidylglycerophosphatase and protein-tyrosine phosphatase dephosphorylates PGP to form phosphatidylglycerol (PG). Last, cardiolipin synthase catalyzes the synthesis of cardiolipin by transferring a phosphatidyl group from a second CDP-diacylglycerol to PG. It requires a divalent metal cation cofactor.

Reactions among these elements
1. Dihydroxyacetone phosphate + NADH => Glycerol 3-phosphate + NAD; enzyme: Glycerol-3-phosphate dehydrogenase [NAD(+)], cytoplasmic (GPD1)
2. Lauroyl-CoA + Glycerol 3-phosphate => Coenzyme A + LysoPA(12:0/0:0); enzyme: Glycerol-3-phosphate acyltransferase (GPAM), glycerol-3-phosphate acyltransferase

Proteins
Glycerol-3-phosphate dehydrogenase [NAD(+)], cytoplasmic (GPD1, P21695); 1-Acyl-sn-glycerol-3-phosphate acyltransferase epsilon (AGPAT5, Q9NUQ2); Phosphatidate cytidylyltransferase 2 (CDS2, O95674); CDP-diacylglycerol--glycerol-3-phosphate 3-phosphatidyltransferase, mitochondrial (PGS1, Q32NB8); Phosphatidylglycerophosphatase and protein-tyrosine phosphatase 1 (PTPMT1, Q8WUK0); Cardiolipin synthase (CRLS1, Q9UJA2); Glycerol-3-phosphate acyltransferase

Genes in the diagram
GPAM

Metabolites
Anteisotridecanoyl-CoA; Coenzyme A; Cytidine monophosphate; Cytidine triphosphate; Dihydroxyacetone phosphate; Glycerol 3-phosphate; Hydrogen Ion; Lauroyl-CoA; LysoPA(12:0/0:0); NAD; NADH; PG(16:0/16:0); Phosphate; Pyrophosphate; Water

References
PMID 16678169, PMID 21173190, PMID 22409430, PMID 18238778